Vitamin A metabolism in Salmonella enterica subsp enterica serovar Enteritidis str 642044 4 1
Subsystem of AGORA2 Salmonella enterica subsp enterica serovar Enteritidis str 642044 4 1, a genome-scale metabolic model of Salmonella enterica subsp enterica serovar Enteritidis str 642044 4 1, version 2.01. It holds 4 reactions and 10 genes.

reaction | equation | compartment | EC | gene rule | PMID
Retinol Dehydrogenase (All-Trans) | NAD+ + All-trans-Retinol <=> H+ + NADH + All-trans-Retinal | cytosol | 1.1.1.1, 1.1.1.105 | WP_000152558.1 or SEEE4441_RS34860 or SEEE4441_RS31420 or WP_000645184.1 or WP_000864924.1 or SEEE4441_RS34305 | -
Retinol Isomerase (11-Cis) | All-trans-Retinol <=> 11-cis-retinol | cytosol | 5.2.1.7 | WP_001216335.1 | -
Long-Chain-Alcohol O-Fatty-Acyltransferase | Palmitoyl-CoA (n-C16:0CoA) + 11-cis-retinol <=> 11-Cis-Retinyl-Palmitate + CoA | cytosol | 2.3.1.75, 2.3.1.76, 2.3.1.135 | WP_000582935.1 or SEEE4441_RS26320 or WP_000086692.1 | -
Acyl-CoA:retinol O-acyltransferase | Acyl coenzyme A + All-trans-Retinol <=> Retinyl Ester + CoA + H+ | cytosol | - | WP_000582935.1 or SEEE4441_RS26320 or WP_000086692.1 | -